One subsystem of bin_026 (David-Lee86/min-com-choc), a genome-scale metabolic model of an organism or community that the file does not name: 6 reactions and 5 genes.

reaction | equation | compartment | EC | gene rule | PMID
deoxynucleoside kinase | 2'-deoxyguanosine + ATP → H+ + dGMP + ADP | cytosol | - | (bin_026_contig328_7803_8348_-) or (bin_026_contig179_4287_4652_-) or (bin_026_contig95_9320_9826_-) or (bin_026_contig328_8116_8382_-) | -
ATP:(d)GMP phosphotransferase | ATP + dGMP ⇌ ADP + dGDP | cytosol | - | - | -
ATP:nucleoside-diphosphate phosphatransferase | ATP + dGDP → ADP + dGTP | cytosol | - | bin_026_contig64_7129_7557_- | -
deoxynucleoside kinase | 2'-deoxyadenosine + ATP → H+ + dAMP + ADP | cytosol | - | (bin_026_contig328_7803_8348_-) or (bin_026_contig179_4287_4652_-) or (bin_026_contig95_9320_9826_-) or (bin_026_contig328_8116_8382_-) | -
ATP:AMP phosphotransferase | ATP + dAMP → ADP + dADP | cytosol | - | - | -
ATP:nucleoside-diphosphate phosphatransferase | ATP + dADP → ADP + dATP | cytosol | - | bin_026_contig64_7129_7557_- | -

Genes: bin_026_contig64_7129_7557_-, bin_026_contig328_7803_8348_-, bin_026_contig179_4287_4652_-, bin_026_contig95_9320_9826_-, bin_026_contig328_8116_8382_-

Subsystem: purine deoxyribonucleosides salvage